One subsystem of filtered-Reactions.tbl (DriesClose/Validation-PaRMMoSaHN), a genome-scale metabolic model of an organism or community that the file does not name: 8 reactions and 3 genes.

1. L-Alanine:2-oxoglutarate aminotransferase, EC 2.6.1.2
   2-Oxoglutarate + L-Alanine <=> Pyruvate + L-Glutamate  (cytosol)
   Genes: EABAIN_00975
   KEGG R00258; MetaNetX MNXR95698

2. L-Aspartate:2-oxoglutarate aminotransferase, EC 2.6.1.1
   2-Oxoglutarate + L-Aspartate <=> L-Glutamate + Oxaloacetate  (cytosol)
   Genes: EABAIN_00200 or EABAIN_00975 or EABAIN_10010
   KEGG R00355; MetaNetX MNXR96079

3. L-Phenylalanine:2-oxoglutarate aminotransferase, EC 2.6.1.1, 2.6.1.57, 2.6.1.27
   2-Oxoglutarate + L-Phenylalanine <=> L-Glutamate + Phenylpyruvate  (cytosol)
   Genes: EABAIN_00200 or EABAIN_00975 or EABAIN_10010
   MetaNetX MNXR102631

4. L-Tyrosine:2-oxoglutarate aminotransferase, EC 2.6.1.1
   2-Oxoglutarate + L-Tyrosine <=> L-Glutamate + p-hydroxyphenylpyruvate  (cytosol)
   Genes: EABAIN_00200 or EABAIN_00975 or EABAIN_10010
   KEGG R00734; MetaNetX MNXR105000

5. L-Cysteine:2-oxoglutarate aminotransferase, EC 2.6.1.1
   2-Oxoglutarate + L-Cysteine <=> L-Glutamate + Mercaptopyruvate  (cytosol)
   Genes: EABAIN_00200 or EABAIN_00975 or EABAIN_10010
   KEGG R00895, R00896; MetaNetX MNXR96990

6. L-Cysteate:2-oxoglutarate aminotransferase, EC 2.6.1.1
   2-Oxoglutarate + L-Cysteate <=> L-Glutamate + 3-Sulfopyruvate  (cytosol)
   Genes: EABAIN_00200 or EABAIN_00975 or EABAIN_10010
   KEGG R02433; MetaNetX MNXR95161

7. 3-Sulfino-L-alanine:2-oxoglutarate aminotransferase, EC 2.6.1.1
   2-Oxoglutarate + 3-Sulfinoalanine <=> L-Glutamate + 3-Sulfinopyruvate  (cytosol)
   Genes: EABAIN_00200 or EABAIN_00975 or EABAIN_10010
   KEGG R02619; MetaNetX MNXR107620

8. L-erythro-4-Hydroxyglutamate:2-oxoglutarate aminotransferase, EC 2.6.1.1
   2-Oxoglutarate + (2S,4R)-2-amino-4-hydroxypentanedioate <=> L-Glutamate + (2R)-2-hydroxy-4-oxopentanedioate  (cytosol)
   Genes: EABAIN_00200 or EABAIN_00975 or EABAIN_10010

Subsystem: C4 photosynthetic carbon assimilation cycle, PEPCK type